tRNA charging in an organism or community that the file does not name
Subsystem of miBC2022_Adlercreutzia_murintestinalis_DSM112345-draft (thh32/MiMiC2), a genome-scale metabolic model of an organism or community that the file does not name. It holds 20 reactions and 21 genes.

1. L-Tyrosine:tRNA(Tyr) ligase (AMP-forming) (rxn06280_c0), EC 6.1.1.1
   ATP + L-Tyrosine + tRNA(Tyr) ⇌ H+ + AMP + PPi + L-Tyrosyl-tRNA(Tyr)  (cytosol)
   Genes: NODE_17_length_55302_cov_15.237284_53845_55029

2. L-Alanine:tRNA(Ala) ligase (AMP-forming) (rxn06300_c0), EC 6.1.1.7
   ATP + L-Alanine + tRNA(Ala) ⇌ H+ + AMP + PPi + L-Alanyl-tRNA  (cytosol)
   Genes: NODE_8_length_92027_cov_14.737673_2842_239

3. L-Arginine:tRNA(Arg) ligase (AMP-forming) (rxn06432_c0), EC 6.1.1.19
   ATP + L-Arginine + tRNA(Arg) ⇌ H+ + AMP + PPi + L-Arginyl-tRNA  (cytosol)
   Genes: NODE_3_length_125687_cov_15.087445_25667_27385

4. L-Asparagine:tRNA(Asn) ligase (AMP-forming) (rxn06434_c0), EC 6.1.1.22
   ATP + L-Asparagine + tRNA(Asn) ⇌ H+ + AMP + PPi + Asn-tRNA(Asn)  (cytosol)

5. L-Cysteine:tRNA(Cys) ligase (AMP-forming) (rxn06435_c0), EC 6.1.1.16
   ATP + L-Cysteine + tRNA(Cys) ⇌ H+ + AMP + PPi + L-Cysteinyl-tRNA(Cys)  (cytosol)
   Genes: NODE_29_length_18930_cov_15.998727_8692_10173

6. L-Glutamine:tRNA(Gln) ligase (AMP-forming) (rxn06437_c0), EC 6.1.1.18
   ATP + L-Glutamine + tRNA(Gln) ⇌ H+ + AMP + PPi + Gln-tRNA(Gln)  (cytosol)

7. Glycine:tRNA(Gly) ligase (AMP-forming) (rxn06438_c0), EC 6.1.1.14
   ATP + Glycine + tRNA(Gly) → H+ + AMP + PPi + Glycyl-tRNA(Gly)  (cytosol)
   Genes: NODE_15_length_57909_cov_14.628095_16261_19176 and NODE_15_length_57909_cov_14.628095_17176_19215

8. L-Histidine:tRNA(His) ligase (AMP-forming) (rxn06439_c0), EC 6.1.1.21
   ATP + L-Histidine + tRNA(His) ⇌ H+ + AMP + PPi + L-Histidyl-tRNA(His)  (cytosol)
   Genes: NODE_4_length_115704_cov_15.008121_29121_30407

9. L-Isoleucine:tRNA(Ile) ligase (AMP-forming) (rxn06440_c0), EC 6.1.1.5
   ATP + L-Isoleucine + tRNA(Ile) → H+ + AMP + PPi + L-Isoleucyl-tRNA(Ile)  (cytosol)
   Genes: NODE_27_length_19910_cov_14.567085_13923_16733 or NODE_6_length_107690_cov_14.744919_99879_97252

10. L-Leucine:tRNA(Leu) ligase (AMP-forming) (rxn06441_c0), EC 6.1.1.4
   ATP + L-Leucine + tRNA(Leu) ⇌ H+ + AMP + PPi + L-Leucyl-tRNA  (cytosol)
   Genes: NODE_28_length_19413_cov_16.402462_13203_10474

11. L-Methionine:tRNAMet ligase (AMP-forming) (rxn06443_c0), EC 6.1.1.10
   ATP + L-Methionine + tRNA(Met) ⇌ H+ + AMP + PPi + L-Methionyl-tRNA  (cytosol)
   Genes: NODE_3_length_125687_cov_15.087445_114582_116009

12. L-Phenylalanine:tRNA(Ala) ligase (AMP-forming) (rxn06444_c0), EC 6.1.1.20
   ATP + L-Phenylalanine + tRNA(Phe) ⇌ H+ + AMP + PPi + L-Phenylalanyl-tRNA(Phe)  (cytosol)
   Genes: NODE_3_length_125687_cov_15.087445_58017_59069 and NODE_3_length_125687_cov_15.087445_59119_61596

13. L-Proline:tRNA(Pro) ligase (AMP-forming) (rxn06445_c0), EC 6.1.1.15
   ATP + L-Proline + tRNA(Pro) ⇌ 2 H+ + AMP + PPi + L-Prolyl-tRNA(Pro)  (cytosol)
   Genes: NODE_2_length_128759_cov_15.094683_59426_61111

14. L-Serine:tRNA(Ser) ligase (AMP-forming) (rxn06446_c0), EC 6.1.1.11
   ATP + L-Serine + tRNA(Ser) ⇌ 2 H+ + AMP + PPi + L-Seryl-tRNA(Ser)  (cytosol)
   Genes: NODE_21_length_39988_cov_15.439378_22639_23907

15. L-Threonine:tRNA(Thr) ligase (AMP-forming) (rxn06447_c0), EC 6.1.1.3
   ATP + L-Threonine + tRNA(Thr) ⇌ 2 H+ + AMP + PPi + L-Threonyl-tRNA(Thr)  (cytosol)
   Genes: NODE_6_length_107690_cov_14.744919_96441_94540

16. L-Tryptophan -tRNA(Trp) ligase (AMP-forming) (rxn06448_c0), EC 6.1.1.2
   ATP + L-Tryptophan + tRNA(Trp) → H+ + AMP + PPi + L-Tryptophanyl-tRNA(Trp)  (cytosol)
   Genes: NODE_22_length_35491_cov_15.576947_23020_23973

17. L-Valine:tRNAVal ligase (AMP-forming) (rxn06449_c0), EC 6.1.1.9
   ATP + L-Valine + tRNA(Val) ⇌ H+ + AMP + PPi + L-Valyl-tRNA(Val)  (cytosol)
   Genes: NODE_27_length_19910_cov_14.567085_13923_16733 or NODE_6_length_107690_cov_14.744919_99879_97252

18. L-Aspartate:tRNA(Asp) ligase (AMP-forming) (rxn06936_c0), EC 6.1.1.12
   ATP + L-Aspartate + tRNA(Asp) ⇌ H+ + AMP + PPi + L-Aspartyl-tRNA(Asp)  (cytosol)
   Genes: NODE_4_length_115704_cov_15.008121_30669_32408

19. L-Glutamate:tRNA(Glu) ligase (AMP-forming) (rxn06937_c0), EC 6.1.1.24
   ATP + L-Glutamate + tRNA-Glu → H+ + AMP + PPi + L-Glutamyl-tRNA-Glu  (cytosol)
   Genes: NODE_1_length_149582_cov_16.118143_90837_86848 or NODE_26_length_22197_cov_14.449231_9890_11464

20. Lysyl-tRNA synthetase (rxn08857_c0), EC 6.1.1.6
   ATP + L-Lysine + tRNA(Lys) ⇌ H+ + AMP + PPi + L-Lysine-tRNA (Lys)  (cytosol)
   Genes: NODE_29_length_18930_cov_15.998727_17883_16435